Pathway: Carbon metabolism - Candidatus Hodgkinia cicadicola TETUND2
KEGG pathway hcd01200
Organism: Candidatus Hodgkinia cicadicola TETUND2 (Prokaryotes > Bacteria > Alphaproteobacteria > Hodgkinia)
The steps and any description are KEGG's general ones. This genome's genes are matched to them by orthology.
Class: Pathway map

[Cysteine biosynthesis, serine => cysteine (module M00021, complete in this genome)]
1) L-Serine => O-Acetyl-L-serine. L-Serine + Acetyl-CoA <=> O-Acetyl-L-serine + CoA (R00586, EC 2.3.1.30). Catalysed by serine O-acetyltransferase: cysE (HCTETUND2_082).
2) O-Acetyl-L-serine + Hydrogen sulfide => L-Cysteine. O-Acetyl-L-serine + Hydrogen sulfide <=> L-Cysteine + Acetate (R00897, EC 2.5.1.47). Catalysed by cysteine synthase: cysK (HCTETUND2_048).

[Further reactions]
5,10-Methylenetetrahydrofolate => 5-Methyltetrahydrofolate. 5-Methyltetrahydrofolate + NAD+ <=> 5,10-Methylenetetrahydrofolate + NADH + H+ (R07168, EC 1.5.1.54). Catalysed by methylenetetrahydrofolate reductase (NADH): metF (HCTETUND2_155).
D-Ribose 5-phosphate <=> 5-Phospho-alpha-D-ribose 1-diphosphate. ATP + D-Ribose 5-phosphate <=> AMP + 5-Phospho-alpha-D-ribose 1-diphosphate (R01049, EC 2.7.6.1). Catalysed by ribose-phosphate pyrophosphokinase: prs (HCTETUND2_030).

[Modules complete in this genome]
Cysteine biosynthesis, serine => cysteine (M00021)
PRPP biosynthesis, ribose-5P => PRPP (M00005)
